Lactobacillus kimchicus JCM 15530 (Tjmoutinho/Lactobacillus): Glyoxylate and dicarboxylate metabolism
Organism: Secundilactobacillus kimchicus JCM 15530
9 reactions and 9 genes.
The model file names no subsystems; reactions are grouped by the subsystem or pathway that their identifiers have in BiGG, VMH, KEGG or MetaCyc, so a group may be only a fragment of its pathway.

reaction | equation | compartment | EC | gene rule | PMID
(R)-Glycerate:NAD+ oxidoreductase | NAD + Glycerate ⇌ NADH + H+ + Tartronate semialdehyde | cytosol | 1.1.1.60 | 1302272_._4_._peg_._364 or 1302272_._4_._peg_._364 | -
(R)-Glycerate:NADP+ oxidoreductase | NADP + Glycerate ⇌ NADPH + H+ + Tartronate semialdehyde | cytosol | 1.1.1.60 | 1302272_._4_._peg_._364 or 1302272_._4_._peg_._364 | -
Glycolate:NADP+ oxidoreductase | NADP + Glycolate ⇌ NADPH + Glyoxalate + H+ | cytosol | 1.1.1.26, 1.1.1.79 | 1302272_._4_._peg_._3217 and 1302272_._4_._peg_._3217 | -
Glycolate:NAD+ oxidoreductase | NAD + Glycolate ⇌ NADH + Glyoxalate + H+ | cytosol | 1.1.1.26, 1.1.1.29, 1.1.99.14 | (1302272_._4_._peg_._3217 and 1302272_._4_._peg_._3217) or 1302272_._4_._peg_._3217 | -
4-hydroxy-2-oxoglutarate glyoxylate-lyase (pyruvate-forming) | 4-Hydroxy-2-oxoglutarate ⇌ Pyruvate + Glyoxalate | cytosol | 4.1.3.16, 4.1.3.42 | (1302272_._4_._peg_._1761 and 1302272_._4_._peg_._1761) or 1302272_._4_._peg_._1761 | -
2-oxoglutarate:glyoxylate succinaldehydetransferase (decarboxylating) | CO2 + 2-Hydroxy-3-oxoadipate ⇌ 2-Oxoglutarate + Glyoxalate + H+ | cytosol | 2.2.1.5 | 1302272_._4_._peg_._3939 or 1302272_._4_._peg_._3940 | -
glycine synthase | NAD + Glycine + Tetrahydrofolate ⇌ NADH + CO2 + NH3 + 5-10-Methylenetetrahydrofolate | cytosol | 1.4.4.2, 1.8.1.4, 2.1.2.10 | 1302272_._4_._peg_._2005 | -
Glycolate:oxygen 2-oxidoreductase | O2 + Glycolate → H2O2 + Glyoxalate | cytosol | 1.1.3.15 | 1302272_._4_._peg_._3407 | -
hydroxypyruvate carboxy-lyase (glycolaldehyde-forming) | H+ + Hydroxypyruvate ⇌ CO2 + Glycolaldehyde | cytosol | 4.1.1.40 | 1302272_._4_._peg_._312 or 1302272_._4_._peg_._3162 | -